Cardiolipin Biosynthesis CL(i-13:0/i-18:0/i-22:0/i-12:0) (SMP0059148, PW060087)

Organism: Homo sapiens
Category: Metabolite Pathway / Disease

Description:
Cardiolipin (CL) is an important component of the inner mitochondrial membrane where it constitutes about 20% of the total lipid composition. It is essential for the optimal function of numerous enzymes that are involved in mitochondrial energy metabolism. (Wikipedia) Cardiolipin biosynthesis occurs mainly in the mitochondria, but there also exists an alternative synthesis route for CDP-diacylglycerol that takes place in the endoplasmic reticulum. This second route may supplement this pathway. All membrane-localized enzymes are coloured dark green in the image. First, dihydroxyacetone phosphate (or glycerone phosphate) from glycolysis is used by the cytosolic enzyme glycerol-3-phosphate dehydrogenase [NAD(+)] to synthesize sn-glycerol 3-phosphate. Second, the mitochondrial outer membrane enzyme glycerol-3-phosphate acyltransferase esterifies an acyl-group to the sn-1 position of sn-glycerol 3-phosphate to form 1-acyl-sn-glycerol 3-phosphate (lysophosphatidic acid or LPA). Third, the enzyme 1-acyl-sn-glycerol-3-phosphate acyltransferase converts LPA into phosphatidic acid (PA or 1,2-diacyl-sn-glycerol 3-phosphate) by esterifying an acyl-group to the sn-2 position of the glycerol backbone. PA is then transferred to the inner mitochondrial membrane to continue cardiolipin synthesis. Fourth, magnesium-dependent phosphatidate cytidylyltransferase catalyzes the conversion of PA into CDP-diacylglycerol. Fifth, CDP-diacylglycerol--glycerol-3-phosphate 3-phosphatidyltransferase synthesizes phosphatidylglycerophosphate (PGP). Sixth, phosphatidylglycerophosphatase and protein-tyrosine phosphatase dephosphorylates PGP to form phosphatidylglycerol (PG). Last, cardiolipin synthase catalyzes the synthesis of cardiolipin by transferring a phosphatidyl group from a second CDP-diacylglycerol to PG. It requires a divalent metal cation cofactor. Newly synthesized cardiolipins undergo remodeling, a process carried out by the enzyme tafazzin. A mutated tafazzin gene disrupts this post-synthetic remodeling and causes Barth syndrome (BTHS), an X-linked human disease (PMID: 16973164). BTHS patients seem to lack acyl specificity and consequently, many potential cardiolipin species can exist (PMID: 16226238).

Proteins:
Phosphatidate cytidylyltransferase 2 (CDS2, O95674); Cardiolipin synthase (CRLS1, Q9UJA2); CDP-diacylglycerol--glycerol-3-phosphate 3-phosphatidyltransferase, mitochondrial (PGS1, Q32NB8); Glycerol-3-phosphate acyltransferase 1, mitochondrial (GPAM, Q9HCL2); Glycerol-3-phosphate dehydrogenase [NAD(+)], cytoplasmic (GPD1, P21695); Phosphatidylglycerophosphatase and protein-tyrosine phosphatase 1 (PTPMT1, Q8WUK0); 1-acyl-sn-glycerol-3-phosphate acyltransferase epsilon (AGPAT5, Q9NUQ2)

Metabolites:
CDP-DG(i-13:0/i-18:0); CDP-DG(i-22:0/i-12:0); CL(i-13:0/i-18:0/i-22:0/i-12:0); Coenzyme A; Cytidine monophosphate; Cytidine triphosphate; Dihydroxyacetone phosphate; Glycerol 3-phosphate; Hydrogen Ion; Isooctadecanoyl-CoA; Isotridecanoyl-CoA; LPA(i-13:0/0:0); NAD; NADH; PA(i-13:0/i-18:0); PG(i-13:0/i-18:0); PGP(i-13:0/i-18:0); Phosphate; Pyrophosphate; Water

Reactions and transport:
1. NADH + Dihydroxyacetone phosphate + Hydrogen Ion => NAD + Glycerol 3-phosphate; enzyme: Glycerol-3-phosphate dehydrogenase [NAD(+)], cytoplasmic (GPD1)
2. Isotridecanoyl-CoA + Glycerol 3-phosphate => Coenzyme A + LPA(i-13:0/0:0); enzyme: Glycerol-3-phosphate acyltransferase 1, mitochondrial (GPAM)
3. LPA(i-13:0/0:0) + Isooctadecanoyl-CoA => Coenzyme A + PA(i-13:0/i-18:0); enzyme: 1-acyl-sn-glycerol-3-phosphate acyltransferase epsilon (AGPAT5)
4. Cytidine triphosphate + PA(i-13:0/i-18:0) => CDP-DG(i-13:0/i-18:0) + Pyrophosphate; enzyme: Phosphatidate cytidylyltransferase 2 (CDS2); EC 2.7.7.41
5. CDP-DG(i-13:0/i-18:0) + Glycerol 3-phosphate => Cytidine monophosphate + PGP(i-13:0/i-18:0); enzyme: CDP-diacylglycerol--glycerol-3-phosphate 3-phosphatidyltransferase, mitochondrial (PGS1); EC 2.7.8.5
6. PGP(i-13:0/i-18:0) + Water => PG(i-13:0/i-18:0) + Phosphate; enzyme: Phosphatidylglycerophosphatase and protein-tyrosine phosphatase 1 (PTPMT1)
7. PG(i-13:0/i-18:0) + CDP-DG(i-22:0/i-12:0) => Cytidine monophosphate + CL(i-13:0/i-18:0/i-22:0/i-12:0); enzyme: Cardiolipin synthase (CRLS1)

Linked pathways:
Glycolysis via Dihydroxyacetone phosphate

References:
PMID 16678169, PMID 21173190, PMID 22409430, PMID 18238778, PMID 16460752, PMID 24549054, PMID 7772607, PMID 14702039, PMID 17974005